S1SBMLmodel (Benjamin-Reyes-S/MitoCore-curation-workflow): Boundary conditions - alternative fuels
Organism: Homo sapiens
6 reactions and 5 genes.

1. ETOHt ethanol reversible transport
   Ethanol [external] => Ethanol [cytosol]
   Genes: CYP2E1
   MetaNetX MNXR97980 Closed in the default model.

2. BUTt2r Butyrate transport via proton symport, reversible
   H [external] + Butanoic acid [external] => H [cytosol] + Butanoic acid [cytosol]
   Genes: SLC16A1
   MetaNetX MNXR96353 Closed in the default model.

3. r0942 Creatine storage
   Creatine [cytosol] => Creatine [external]
   Genes: SLC6A8
   MetaNetX MNXR96886 Closed in the default model.

4. r0942b MitoCore Phosphocreatine storage
   Phosphocreatine [cytosol] <=> Phosphocreatine [external]

5. GLYCt glycerol transport via channel
   Glycerol [cytosol] => Glycerol [external]
   Genes: AQP7 or AQP3
   MetaNetX MNXR100343 Closed in the default model.

6. GLYCt glycerol transport via channel
   Glycerol [external] => Glycerol [cytosol]
   Genes: AQP7 or AQP3
   MetaNetX MNXR100343